Metabolic pathways - Priestia aryabhattai (part 4 of 7)
KEGG pathway parh01100
Organism: Priestia aryabhattai (Prokaryotes > Bacteria > Bacilli > Priestia)
Projected from a reference pathway through KEGG orthologs, so not all of it need apply to this organism.
Only part of this genome's gene assignments is listed here.

Tetrahydrofolate biosynthesis, GTP => THF (module M00126, partly present):
7) 7,8-Dihydroneopterin <=> 6-(Hydroxymethyl)-7,8-dihydropterin. 7,8-Dihydroneopterin <=> Glycolaldehyde + 6-(Hydroxymethyl)-7,8-dihydropterin (R03504, EC 4.1.2.25). Catalysed by 7,8-dihydroneopterin aldolase/epimerase/oxygenase: folB (I5S86_26840).
8) 6-(Hydroxymethyl)-7,8-dihydropterin <=> 6-Hydroxymethyl-7,8-dihydropterin diphosphate. ATP + 6-(Hydroxymethyl)-7,8-dihydropterin <=> AMP + 6-Hydroxymethyl-7,8-dihydropterin diphosphate (R03503, EC 2.7.6.3). Catalysed by 2-amino-4-hydroxy-6-hydroxymethyldihydropteridine diphosphokinase: folK (I5S86_04605), folK (I5S86_26835), folK (I5S86_28155).
9) From the product of step 7: 6-(Hydroxymethyl)-7,8-dihydropterin <=> Dihydropteroate. 6-(Hydroxymethyl)-7,8-dihydropterin + 4-Aminobenzoate <=> Dihydropteroate + H2O (R03066, EC 2.5.1.15). Catalysed by dihydropteroate synthase: folP (I5S86_04495).
10) From the product of step 8: 6-Hydroxymethyl-7,8-dihydropterin diphosphate <=> Dihydropteroate. 6-Hydroxymethyl-7,8-dihydropterin diphosphate + 4-Aminobenzoate <=> Diphosphate + Dihydropteroate (R03067, EC 2.5.1.15). Catalysed by dihydropteroate synthase: folP.
11) Dihydropteroate <=> Dihydrofolate. ATP + Dihydropteroate + L-Glutamate <=> ADP + Orthophosphate + Dihydrofolate (R02237, EC 6.3.2.12, 6.3.2.17). Catalysed by dihydrofolate synthase / folylpolyglutamate synthase: folC (I5S86_08675).
12) Dihydrofolate <=> Tetrahydrofolate. Tetrahydrofolate + NAD+ <=> Dihydrofolate + NADH + H+ (R00936, EC 1.5.1.3). Catalysed by dihydromonapterin reductase / dihydrofolate reductase: folM (I5S86_04960). Alternatively: Tetrahydrofolate + NADP+ <=> Dihydrofolate + NADPH + H+ (R00939, EC 1.5.1.3). Catalysed by dihydromonapterin reductase / dihydrofolate reductase: folM.

Reductive citrate cycle (Arnon-Buchanan cycle) (module M00173, partly present):
1) Acetyl-CoA <=> Pyruvate. Reaction R01196 or R10866.
2) Pyruvate <=> Phosphoenolpyruvate. ATP + Pyruvate + H2O <=> AMP + Phosphoenolpyruvate + Orthophosphate (R00199, EC 2.7.9.2). Catalysed by pyruvate, water dikinase: ppsA (I5S86_08910).
3) Phosphoenolpyruvate <=> Oxaloacetate. Orthophosphate + Oxaloacetate <=> H2O + Phosphoenolpyruvate + CO2 (R00345, EC 4.1.1.31). Catalysed by phosphoenolpyruvate carboxylase: ppc (I5S86_23250).
* Alternative to steps 2-3: Pyruvate <=> Oxaloacetate. ATP + Pyruvate + HCO3- <=> ADP + Orthophosphate + Oxaloacetate (R00344, EC 6.4.1.1). Catalysed by pyruvate carboxylase subunit A: I5S86_00375; pyruvate carboxylase subunit B: oadA (I5S86_00370).
4) Oxaloacetate <=> (S)-Malate. Reaction R00342.
5) (S)-Malate <=> Fumarate. Reaction R01082 (I5S86_06040, I5S86_07625, I5S86_24055), as in step 9 of module M00009.
6) Fumarate <=> Succinate. Reaction R02164 (I5S86_20405, I5S86_20400, sdhC, sdhD), as in step 8 of module M00009.
7) Succinate <=> Succinyl-CoA. Reaction R00405 (sucD, sucC), as in step 7 of module M00009.
8) Succinyl-CoA <=> 2-Oxoglutarate. Reaction R01197.
9) 2-Oxoglutarate <=> Isocitrate. Reaction R00267 (icd, I5S86_19880), as in step 3 of module M00009.
10) Isocitrate <=> cis-Aconitate. Reaction R01900 (acnA, acnB), as in step 2 of module M00009.
11) cis-Aconitate <=> Citrate. Reaction R01325 (acnA, acnB), as in step 2 of module M00009.
12) Citrate <=> (3S)-Citryl-CoA. Reaction R01322.
13) (3S)-Citryl-CoA <=> Oxaloacetate + Acetyl-CoA. Reaction R00354.

Cobalamin biosynthesis, aerobic, uroporphyrinogen III => precorrin 2 => cobyrinate a,c-diamide (module M00925, partly present):
1) Uroporphyrinogen III <=> Precorrin 2. 2 S-Adenosyl-L-methionine + Uroporphyrinogen III <=> 2 S-Adenosyl-L-homocysteine + Precorrin 2 (R03194, EC 2.1.1.107). Catalysed by uroporphyrin-III C-methyltransferase / precorrin-2 dehydrogenase / sirohydrochlorin ferrochelatase: cobA (I5S86_19815); uroporphyrin-III C-methyltransferase: cobA (I5S86_08950).
2) Precorrin 2 <=> Precorrin 3A. S-Adenosyl-L-methionine + Precorrin 2 <=> S-Adenosyl-L-homocysteine + Precorrin 3A + H+ (R03948, EC 2.1.1.130). Catalysed by precorrin-2/cobalt-factor-2 C20-methyltransferase: I5S86_25790.
3) Precorrin 3A <=> Precorrin 3B. Precorrin 3A + Oxygen + NADH + H+ <=> Precorrin 3B + NAD+ + H2O (R05217, EC 1.14.13.83). Catalysed by precorrin-3B synthase: cobG (I5S86_25800).
4) Precorrin 3B <=> Precorrin 4. S-Adenosyl-L-methionine + Precorrin 3B <=> S-Adenosyl-L-homocysteine + Precorrin 4 (R05180, EC 2.1.1.131). Catalysed by cobalt-precorrin 5A hydrolase / cobalt-factor III methyltransferase / precorrin-3B C17-methyltransferase: cobJ (I5S86_25785).
5) Precorrin 4 <=> Precorrin 5. S-Adenosyl-L-methionine + Precorrin 4 <=> S-Adenosyl-L-homocysteine + Precorrin 5 (R05181, EC 2.1.1.133). Catalysed by precorrin-4/cobalt-precorrin-4 C11-methyltransferase: cobM (I5S86_15370).
6) Precorrin 5 <=> Precorrin 6X. Precorrin 6X + Acetate + S-Adenosyl-L-homocysteine <=> Precorrin 5 + S-Adenosyl-L-methionine + H2O (R05219, EC 2.1.1.152). Catalysed by precorrin-6A synthase: cobF (I5S86_11900).
7) Precorrin 6X <=> Precorrin 6Y. Reaction R05150.
8) Precorrin 6Y <=> Precorrin 8X. 2 S-Adenosyl-L-methionine + Precorrin 6Y <=> 2 S-Adenosyl-L-homocysteine + Precorrin 8X + CO2 (R05149, EC 2.1.1.132). Catalysed by precorrin-6B C5,15-methyltransferase / cobalt-precorrin-6B C5,C15-methyltransferase: cbiE (I5S86_25805).
9) Precorrin 8X <=> Hydrogenobyrinate (R05177, EC 5.4.99.61). Catalysed by precorrin-8X/cobalt-precorrin-8 methylmutase: I5S86_25795.
10) Hydrogenobyrinate <=> Hydrogenobyrinate a,c diamide. Reaction R05224.
11) Hydrogenobyrinate a,c diamide <=> Cob(II)yrinate a,c diamide. Hydrogenobyrinate a,c diamide + Cobalt ion + ATP + H2O <=> Cob(II)yrinate a,c diamide + Orthophosphate + ADP + H+ (R05227, EC 6.6.1.2). Catalysed by cobaltochelatase CobN: cobN (I5S86_15325).

Pimeloyl-ACP biosynthesis, BioC-BioH pathway, malonyl-ACP => pimeloyl-ACP (module M00572, partly present):
1) Malonyl-[acyl-carrier protein] <=> Malonyl-[acp] methyl ester. S-Adenosyl-L-methionine + Malonyl-[acyl-carrier protein] <=> S-Adenosyl-L-homocysteine + Malonyl-[acp] methyl ester (R09543, EC 2.1.1.197). Catalysed by malonyl-CoA O-methyltransferase: bioC (I5S86_27010).
2) Malonyl-[acp] methyl ester <=> 3-Ketoglutaryl-[acp] methyl ester. Malonyl-[acp] methyl ester + Malonyl-[acyl-carrier protein] <=> 3-Ketoglutaryl-[acp] methyl ester + CO2 + Acyl-carrier protein (R10115, EC 2.3.1.179, 2.3.1.41). Catalysed by 3-oxoacyl-[acyl-carrier-protein] synthase I: fabB; 3-oxoacyl-[acyl-carrier-protein] synthase II: fabF.
3) 3-Ketoglutaryl-[acp] methyl ester <=> 3-Hydroxyglutaryl-[acp] methyl ester. 3-Ketoglutaryl-[acp] methyl ester + NADPH + H+ <=> 3-Hydroxyglutaryl-[acp] methyl ester + NADP+ (R10116, EC 1.1.1.100). Catalysed by 3-oxoacyl-[acyl-carrier protein] reductase: I5S86_08125, fabG, I5S86_17300, I5S86_18910, I5S86_19010, I5S86_19070, I5S86_25625.
4) 3-Hydroxyglutaryl-[acp] methyl ester <=> Enoylglutaryl-[acp] methyl ester. 3-Hydroxyglutaryl-[acp] methyl ester <=> Enoylglutaryl-[acp] methyl ester + H2O (R10117, EC 4.2.1.59). Catalysed by 3-hydroxyacyl-[acyl-carrier-protein] dehydratase: fabZ.
5) Enoylglutaryl-[acp] methyl ester <=> Glutaryl-[acp] methyl ester. Reaction R10118.
6) Glutaryl-[acp] methyl ester <=> 3-Ketopimeloyl-[acp] methyl ester. Glutaryl-[acp] methyl ester + Malonyl-[acyl-carrier protein] <=> 3-Ketopimeloyl-[acp] methyl ester + CO2 + Acyl-carrier protein (R10119, EC 2.3.1.179, 2.3.1.41). Catalysed by 3-oxoacyl-[acyl-carrier-protein] synthase I: fabB; 3-oxoacyl-[acyl-carrier-protein] synthase II: fabF.
7) 3-Ketopimeloyl-[acp] methyl ester <=> 3-Hydroxypimeloyl-[acp] methyl ester. 3-Ketopimeloyl-[acp] methyl ester + NADPH + H+ <=> 3-Hydroxypimeloyl-[acp] methyl ester + NADP+ (R10120, EC 1.1.1.100). Catalysed by 3-oxoacyl-[acyl-carrier protein] reductase: I5S86_08125, fabG, I5S86_17300, I5S86_18910, I5S86_19010, I5S86_19070, I5S86_25625.
8) 3-Hydroxypimeloyl-[acp] methyl ester <=> Enoylpimeloyl-[acp] methyl ester. 3-Hydroxypimeloyl-[acp] methyl ester <=> Enoylpimeloyl-[acp] methyl ester + H2O (R10121, EC 4.2.1.59). Catalysed by 3-hydroxyacyl-[acyl-carrier-protein] dehydratase: fabZ.
9) Enoylpimeloyl-[acp] methyl ester <=> Pimeloyl-[acyl-carrier protein] methyl ester. Reaction R10122.
10) Pimeloyl-[acyl-carrier protein] methyl ester <=> Pimeloyl-[acyl-carrier protein]. Pimeloyl-[acyl-carrier protein] methyl ester + H2O <=> Pimeloyl-[acyl-carrier protein] + Methanol (R09725, EC 3.1.1.85). Catalysed by pimeloyl-[acyl-carrier protein] methyl ester esterase: I5S86_27015.

C5 isoprenoid biosynthesis, non-mevalonate pathway (module M00096, partly present):
1) D-Glyceraldehyde 3-phosphate + Pyruvate <=> 1-Deoxy-D-xylulose 5-phosphate. Pyruvate + D-Glyceraldehyde 3-phosphate <=> 1-Deoxy-D-xylulose 5-phosphate + CO2 (R05636, EC 2.2.1.7). Catalysed by 1-deoxy-D-xylulose-5-phosphate synthase: dxs (I5S86_03780).
2) 1-Deoxy-D-xylulose 5-phosphate <=> 2-C-Methyl-D-erythritol 4-phosphate. Reaction R05688.
3) 2-C-Methyl-D-erythritol 4-phosphate <=> 4-(Cytidine 5'-diphospho)-2-C-methyl-D-erythritol. 2-C-Methyl-D-erythritol 4-phosphate + CTP <=> 4-(Cytidine 5'-diphospho)-2-C-methyl-D-erythritol + Diphosphate (R05633, EC 2.7.7.60). Catalysed by 2-C-methyl-D-erythritol 4-phosphate cytidylyltransferase: ispD (I5S86_22995).
4) 4-(Cytidine 5'-diphospho)-2-C-methyl-D-erythritol <=> 2-Phospho-4-(cytidine 5'-diphospho)-2-C-methyl-D-erythritol. 4-(Cytidine 5'-diphospho)-2-C-methyl-D-erythritol + ATP <=> 2-Phospho-4-(cytidine 5'-diphospho)-2-C-methyl-D-erythritol + ADP (R05634, EC 2.7.1.148). Catalysed by 4-diphosphocytidyl-2-C-methyl-D-erythritol kinase: ispE (I5S86_24965).
5) 2-Phospho-4-(cytidine 5'-diphospho)-2-C-methyl-D-erythritol <=> 2-C-Methyl-D-erythritol 2,4-cyclodiphosphate. 2-Phospho-4-(cytidine 5'-diphospho)-2-C-methyl-D-erythritol <=> 2-C-Methyl-D-erythritol 2,4-cyclodiphosphate + CMP (R05637, EC 4.6.1.12). Catalysed by 2-C-methyl-D-erythritol 2,4-cyclodiphosphate synthase: ispF (I5S86_22975).
6) 2-C-Methyl-D-erythritol 2,4-cyclodiphosphate <=> 1-Hydroxy-2-methyl-2-butenyl 4-diphosphate. 2-C-Methyl-D-erythritol 2,4-cyclodiphosphate + 2 Reduced ferredoxin <=> 1-Hydroxy-2-methyl-2-butenyl 4-diphosphate + H2O + 2 Oxidized ferredoxin (R08689, EC 1.17.7.1). Catalysed by (E)-4-hydroxy-3-methylbut-2-enyl-diphosphate synthase: ispG (I5S86_24335). Alternatively: 1-Hydroxy-2-methyl-2-butenyl 4-diphosphate + H2O + Oxidized flavodoxin <=> 2-C-Methyl-D-erythritol 2,4-cyclodiphosphate + Reduced flavodoxin (R10859, EC 1.17.7.3). Catalysed by (E)-4-hydroxy-3-methylbut-2-enyl-diphosphate synthase: ispG.
7) 1-Hydroxy-2-methyl-2-butenyl 4-diphosphate <=> Isopentenyl diphosphate. 1-Hydroxy-2-methyl-2-butenyl 4-diphosphate + 2 Reduced ferredoxin + 2 H+ <=> Isopentenyl diphosphate + 2 Oxidized ferredoxin + H2O (R05884, EC 1.17.7.4). Catalysed by 4-hydroxy-3-methylbut-2-en-1-yl diphosphate reductase: ispH (I5S86_25470).
8) Isopentenyl diphosphate <=> Dimethylallyl diphosphate. Reaction R01123.

KDO2-lipid A biosynthesis, Raetz pathway, LpxL-LpxM type (module M00060, partly present):
1) UDP-N-acetyl-alpha-D-glucosamine <=> UDP-3-O-(3-hydroxytetradecanoyl)-N-acetylglucosamine. (3R)-3-Hydroxytetradecanoyl-[acyl-carrier protein] + UDP-N-acetyl-alpha-D-glucosamine <=> Acyl-carrier protein + UDP-3-O-(3-hydroxytetradecanoyl)-N-acetylglucosamine (R04567, EC 2.3.1.129). Catalysed by UDP-N-acetylglucosamine acyltransferase: lpxA (I5S86_23040).
2) UDP-3-O-(3-hydroxytetradecanoyl)-N-acetylglucosamine <=> UDP-3-O-(3-hydroxytetradecanoyl)-D-glucosamine. UDP-3-O-(3-hydroxytetradecanoyl)-N-acetylglucosamine + H2O <=> UDP-3-O-(3-hydroxytetradecanoyl)-D-glucosamine + Acetate (R04587, EC 3.5.1.108). Catalysed by UDP-3-O-[3-hydroxymyristoyl] N-acetylglucosamine deacetylase: I5S86_05800.
3) UDP-3-O-(3-hydroxytetradecanoyl)-D-glucosamine <=> UDP-2,3-bis(3-hydroxytetradecanoyl)glucosamine. UDP-3-O-(3-hydroxytetradecanoyl)-D-glucosamine + (3R)-3-Hydroxytetradecanoyl-[acyl-carrier protein] <=> UDP-2,3-bis(3-hydroxytetradecanoyl)glucosamine + Acyl-carrier protein (R04550, EC 2.3.1.191). Catalysed by UDP-3-O-[3-hydroxymyristoyl] glucosamine N-acyltransferase: lpxD (I5S86_23050).
4) UDP-2,3-bis(3-hydroxytetradecanoyl)glucosamine <=> Lipid X. Reaction R04549.
5) UDP-2,3-bis(3-hydroxytetradecanoyl)glucosamine + Lipid X <=> Lipid A disaccharide. UDP-2,3-bis(3-hydroxytetradecanoyl)glucosamine + Lipid X <=> UDP + Lipid A disaccharide (R04606, EC 2.4.1.182). Catalysed by lipid-A-disaccharide synthase: lpxB (I5S86_23035).
6) Lipid A disaccharide <=> 2,3,2'3'-Tetrakis(3-hydroxytetradecanoyl)-D-glucosaminyl-1,6-beta-D-glucosamine 1,4'-bisphosphate. Reaction R04657.
7) 2,3,2'3'-Tetrakis(3-hydroxytetradecanoyl)-D-glucosaminyl-1,6-beta-D-glucosamine 1,4'-bisphosphate <=> 3-Deoxy-D-manno-octulosonyl-lipid IV(A). 2,3,2'3'-Tetrakis(3-hydroxytetradecanoyl)-D-glucosaminyl-1,6-beta-D-glucosamine 1,4'-bisphosphate + CMP-3-deoxy-D-manno-octulosonate <=> 3-Deoxy-D-manno-octulosonyl-lipid IV(A) + CMP (R04658, EC 2.4.99.12). Catalysed by 3-deoxy-D-manno-octulosonic-acid transferase: waaA (I5S86_03585).
8) 3-Deoxy-D-manno-octulosonyl-lipid IV(A) <=> KDO2-lipid IVA. 3-Deoxy-D-manno-octulosonyl-lipid IV(A) + CMP-3-deoxy-D-manno-octulosonate <=> KDO2-lipid IVA + CMP (R05074, EC 2.4.99.13). Catalysed by 3-deoxy-D-manno-octulosonic-acid transferase: waaA.
9) KDO2-lipid IVA <=> Lauroyl-KDO2-lipid IV(A). Reaction R05146.
10) Lauroyl-KDO2-lipid IV(A) <=> KDO2-lipid A. Reaction R05075.

Methionine biosynthesis, aspartate => homoserine => methionine (module M00017, partly present):
1) L-Aspartate <=> 4-Phospho-L-aspartate. Reaction R00480.
2) 4-Phospho-L-aspartate <=> L-Aspartate 4-semialdehyde. Reaction R02291 (asd), as in step 2 of module M00016.
3) L-Aspartate 4-semialdehyde <=> L-Homoserine. L-Homoserine + NAD+ <=> L-Aspartate 4-semialdehyde + NADH + H+ (R01773, EC 1.1.1.3). Catalysed by homoserine dehydrogenase: I5S86_23410. Alternatively: L-Homoserine + NADP+ <=> L-Aspartate 4-semialdehyde + NADPH + H+ (R01775, EC 1.1.1.3). Catalysed by homoserine dehydrogenase: I5S86_23410.
4) L-Homoserine <=> O-Succinyl-L-homoserine. Reaction R01777.
5) O-Succinyl-L-homoserine <=> L-Cystathionine. Reaction R03260.
6) From the product of step 3: L-Homoserine <=> O-Phospho-L-homoserine. ATP + L-Homoserine <=> ADP + O-Phospho-L-homoserine (R01771, EC 2.7.1.39). Catalysed by homoserine kinase type II: I5S86_00285.
7) O-Phospho-L-homoserine <=> L-Cystathionine. Reaction R13363.
8) L-Cystathionine <=> L-Homocysteine. Reaction R01286.
9) L-Homocysteine <=> L-Methionine. 5-Methyltetrahydrofolate + L-Homocysteine <=> Tetrahydrofolate + L-Methionine (R00946, EC 2.1.1.13). Catalysed by 5-methyltetrahydrofolate--homocysteine methyltransferase: metH (I5S86_10310). Alternatively: 5-Methyltetrahydropteroyltri-L-glutamate + L-Homocysteine <=> Tetrahydropteroyltri-L-glutamate + L-Methionine (R04405, EC 2.1.1.14). Catalysed by 5-methyltetrahydropteroyltriglutamate--homocysteine methyltransferase: metE (I5S86_04930).

Siroheme biosynthesis, glutamyl-tRNA => siroheme (module M00846, partly present):
1) L-Glutamyl-tRNA(Glu) <=> (S)-4-Amino-5-oxopentanoate. Reaction R04109.
2) (S)-4-Amino-5-oxopentanoate <=> 5-Aminolevulinate. Reaction R02272.
3) 5-Aminolevulinate <=> Porphobilinogen. Reaction R00036 (hemB), as in step 4 of module M00121.
4) Porphobilinogen <=> Hydroxymethylbilane. Reaction R00084 (hemC), as in step 5 of module M00121.
5) Hydroxymethylbilane <=> Uroporphyrinogen III. Reaction R03165 (I5S86_02175), as in step 6 of module M00121.
6) Uroporphyrinogen III <=> Precorrin 2. Reaction R03194 (cobA), as in step 1 of module M00925.
7) Precorrin 2 <=> Sirohydrochlorin. Precorrin 2 + NAD+ <=> Sirohydrochlorin + NADH + H+ (R03947, EC 1.3.1.76). Catalysed by uroporphyrin-III C-methyltransferase / precorrin-2 dehydrogenase / sirohydrochlorin ferrochelatase: cobA.
8) Sirohydrochlorin <=> Siroheme. Siroheme + 2 H+ <=> Fe2+ + Sirohydrochlorin (R02864, EC 4.99.1.4). Catalysed by uroporphyrin-III C-methyltransferase / precorrin-2 dehydrogenase / sirohydrochlorin ferrochelatase: cobA.

Glyoxylate cycle (module M00012, partly present):
1) Acetyl-CoA + Oxaloacetate <=> Citrate. Reaction R00351 (gltA, prpC), as in step 1 of module M00009.
2) Citrate <=> cis-Aconitate. Reaction R01325 (acnA, acnB), as in step 2 of module M00009.
3) cis-Aconitate <=> Isocitrate. Reaction R01900 (acnA, acnB), as in step 2 of module M00009.
4) Isocitrate <=> Glyoxylate. Isocitrate <=> Succinate + Glyoxylate (R00479, EC 4.1.3.1). Catalysed by isocitrate/methylisocitrate lyase: aceA.
5) Acetyl-CoA + Glyoxylate <=> (S)-Malate. (S)-Malate + CoA <=> Acetyl-CoA + H2O + Glyoxylate (R00472, EC 2.3.3.9). Catalysed by malate synthase: I5S86_27055.
6) (S)-Malate <=> Oxaloacetate. Reaction R00342.

Ornithine-ammonia cycle (module M00978, partly present):
1) Ammonia <=> L-Glutamine. ATP + L-Glutamate + Ammonia <=> ADP + Orthophosphate + L-Glutamine (R00253, EC 6.3.1.2). Catalysed by glutamine synthetase: I5S86_01585, I5S86_02300, I5S86_02305, glnA (I5S86_02980), I5S86_10130, glnT (I5S86_14540), I5S86_16025, I5S86_17325, I5S86_21420, I5S86_21960.
2) L-Glutamine <=> Carbamoyl phosphate. 2 ATP + L-Glutamine + HCO3- + H2O <=> 2 ADP + Orthophosphate + L-Glutamate + Carbamoyl phosphate (R00575, EC 6.3.5.5). Catalysed by carbamoyl-phosphate synthase large subunit: carB (I5S86_04465); carbamoyl-phosphate synthase small subunit: carA (I5S86_04460).
3) Carbamoyl phosphate <=> L-Citrulline. Reaction R01398 (argF, I5S86_23825), as in step 1 of module M00844.
4) L-Citrulline <=> N-(L-Arginino)succinate. Reaction R01954 (I5S86_06630), as in step 2 of module M00844.
5) N-(L-Arginino)succinate <=> L-Arginine. Reaction R01086 (argH), as in step 3 of module M00844.
6) L-Arginine <=> CO2 + Ammonia. Reaction R13308.

Deoxyribonucleotide biosynthesis, ADP/GDP/CDP/UDP => dATP/dGTP/dCTP/dUTP (module M00053, partly present):
1) ADP <=> dADP. Reaction R02017.
2) dADP <=> dATP. ATP + dADP <=> ADP + dATP (R01137, EC 2.7.4.6). Catalysed by nucleoside-diphosphate kinase: ndk.
3) New starting compound: GDP <=> dGDP. Reaction R02019.
4) dGDP <=> dGTP. ATP + dGDP <=> ADP + dGTP (R01857, EC 2.7.4.6). Catalysed by nucleoside-diphosphate kinase: ndk.
5) New starting compound: CDP <=> dCDP. Reaction R02024.
6) dCDP <=> dCTP. ATP + dCDP <=> ADP + dCTP (R02326, EC 2.7.4.6). Catalysed by nucleoside-diphosphate kinase: ndk.
7) New starting compound: UDP <=> dUDP. Reaction R02018.
8) dUDP <=> dUTP. Reaction R02331 (ndk), as in step 2 of module M00938.

Purine degradation, xanthine => urea (module M00546, partly present):
1) Xanthine <=> Urate. Reaction R02103 (I5S86_15755, xdhA, xdhB, I5S86_15745), as in step 7 of module M00958.
2) Urate <=> 5-Hydroxyisourate. Reaction R02106 or R09514.
3) 5-Hydroxyisourate <=> 5-Hydroxy-2-oxo-4-ureido-2,5-dihydro-1H-imidazole-5-carboxylate. 5-Hydroxyisourate + H2O <=> 5-Hydroxy-2-oxo-4-ureido-2,5-dihydro-1H-imidazole-5-carboxylate (R06601, EC 3.5.2.17). Catalysed by 5-hydroxyisourate hydrolase: uraH (I5S86_20830).
4) 5-Hydroxy-2-oxo-4-ureido-2,5-dihydro-1H-imidazole-5-carboxylate <=> (S)-Allantoin. 5-Hydroxy-2-oxo-4-ureido-2,5-dihydro-1H-imidazole-5-carboxylate <=> (S)-Allantoin + CO2 (R06604, EC 4.1.1.97). Catalysed by 2-oxo-4-hydroxy-4-carboxy-5-ureidoimidazoline decarboxylase: uraD (I5S86_20840).
5) (S)-Allantoin <=> Allantoate. (S)-Allantoin + H2O <=> Allantoate (R02425, EC 3.5.2.5). Catalysed by allantoinase: puuE (I5S86_20835).
6) Allantoate <=> Urea. Reaction R02422.

Trehalose biosynthesis, D-glucose-1P => trehalose (module M00565, partly present):
1) D-Glucose 1-phosphate <=> ADP-glucose. Reaction R00948.
2) ADP-glucose <=> Amylose. ADP-glucose + Amylose <=> ADP + Amylose (R02421, EC 2.4.1.21). Catalysed by starch synthase: glgA (I5S86_10025).
3) Amylose <=> Starch (R02110, EC 2.4.1.18). Catalysed by 1,4-alpha-glucan branching enzyme: glgB (I5S86_09990).
4) Starch <=> Maltodextrin. Starch + n H2O <=> (n+1) Maltodextrin (R11261, EC 3.2.1.68). Catalysed by isoamylase: glgX (I5S86_10000).
5) Maltodextrin <=> 1-alpha-D-[(1->4)-alpha-D-Glucosyl](n-1)-alpha-D-glucopyranoside. Reaction R01824.
6) 1-alpha-D-[(1->4)-alpha-D-Glucosyl](n-1)-alpha-D-glucopyranoside <=> alpha,alpha-Trehalose. 1-alpha-D-[(1->4)-alpha-D-Glucosyl](n-1)-alpha-D-glucopyranoside + H2O <=> alpha,alpha-Trehalose + Maltodextrin (R11256, EC 3.2.1.141). Catalysed by maltooligosyltrehalose trehalohydrolase: treZ (I5S86_10020).

Molybdenum cofactor biosynthesis, GTP => molybdenum cofactor (module M00880, partly present):
1) GTP <=> (8S)-3',8-Cyclo-7,8-dihydroguanosine 5'-triphosphate. GTP + S-Adenosyl-L-methionine + Reduced acceptor <=> (8S)-3',8-Cyclo-7,8-dihydroguanosine 5'-triphosphate + 5'-Deoxyadenosine + L-Methionine + Acceptor (R09394, EC 4.1.99.22). Catalysed by GTP 3',8-cyclase: I5S86_08525, moaA (I5S86_22245).
2) (8S)-3',8-Cyclo-7,8-dihydroguanosine 5'-triphosphate <=> Precursor Z. (8S)-3',8-Cyclo-7,8-dihydroguanosine 5'-triphosphate + H2O <=> Precursor Z + Diphosphate (R11372, EC 4.6.1.17). Catalysed by cyclic pyranopterin monophosphate synthase: moaC (I5S86_05535).
3) Precursor Z <=> Molybdopterin. Precursor Z + 2 Thiocarboxy-[sulfur-carrier protein] <=> Molybdopterin + 2 Sulfur-carrier protein (R09395, EC 2.8.1.12). Catalysed by molybdopterin synthase catalytic subunit: moaE (I5S86_05545).
4) Molybdopterin <=> Adenylated molybdopterin. ATP + Molybdopterin <=> Diphosphate + Adenylated molybdopterin (R09726, EC 2.7.7.75). Catalysed by molybdopterin adenylyltransferase: moaB (I5S86_09110), moaB (I5S86_22255).
5) Adenylated molybdopterin <=> Molybdoenzyme molybdenum cofactor. Reaction R09735.

C10-C20 isoprenoid biosynthesis, bacteria (module M00364, partly present):
1) Dimethylallyl diphosphate + Isopentenyl diphosphate <=> Geranyl diphosphate. Dimethylallyl diphosphate + Isopentenyl diphosphate <=> Diphosphate + Geranyl diphosphate (R01658, EC 2.5.1.1). Catalysed by geranylgeranyl diphosphate synthase, type II: ispA (I5S86_03785).
2) Geranyl diphosphate + Isopentenyl diphosphate <=> trans,trans-Farnesyl diphosphate. Geranyl diphosphate + Isopentenyl diphosphate <=> Diphosphate + trans,trans-Farnesyl diphosphate (R02003, EC 2.5.1.10). Catalysed by geranylgeranyl diphosphate synthase, type II: ispA.
3) trans,trans-Farnesyl diphosphate + Isopentenyl diphosphate <=> Geranylgeranyl diphosphate. trans,trans-Farnesyl diphosphate + Isopentenyl diphosphate <=> Diphosphate + Geranylgeranyl diphosphate (R02061, EC 2.5.1.29). Catalysed by geranylgeranyl diphosphate synthase, type II: ispA.

Pyrimidine ribonucleotide biosynthesis, UMP => UDP/UTP,CDP/CTP (module M00052, partly present):
1) UMP <=> UDP. ATP + UMP <=> ADP + UDP (R00158, EC 2.7.4.22). Catalysed by uridylate kinase: pyrH (I5S86_23090).
2) UDP <=> UTP. ATP + UDP <=> ADP + UTP (R00156, EC 2.7.4.6). Catalysed by nucleoside-diphosphate kinase: ndk.
3) UTP <=> CTP. Reaction R00571 or R00573.
4) CTP <=> CDP. ATP + CDP <=> ADP + CTP (R00570, EC 2.7.4.6). Catalysed by nucleoside-diphosphate kinase: ndk.

ADP-LDmanHep biosynthesis, sedoheptulose-7P => ADP-LDmanHep (module M00064, partly present):
1) Sedoheptulose 7-phosphate <=> D-glycero-beta-D-manno-Heptose 7-phosphate. Reaction R05645.
2) D-glycero-beta-D-manno-Heptose 7-phosphate <=> D-glycero-beta-D-manno-Heptose 1,7-bisphosphate. ATP + D-glycero-beta-D-manno-Heptose 7-phosphate <=> ADP + D-glycero-beta-D-manno-Heptose 1,7-bisphosphate (R05646, EC 2.7.1.167). Catalysed by D-beta-D-heptose 7-phosphate kinase / D-beta-D-heptose 1-phosphate adenosyltransferase: hldE (I5S86_03555).
3) D-glycero-beta-D-manno-Heptose 1,7-bisphosphate <=> D-glycero-beta-D-manno-Heptose 1-phosphate. D-glycero-beta-D-manno-Heptose 1,7-bisphosphate + H2O <=> D-glycero-beta-D-manno-Heptose 1-phosphate + Orthophosphate (R05647, EC 3.1.3.82). Catalysed by D-glycero-D-manno-heptose 1,7-bisphosphate phosphatase: gmhB (I5S86_01085).
4) D-glycero-beta-D-manno-Heptose 1-phosphate <=> ADP-D-glycero-beta-D-manno-heptose. ATP + D-glycero-beta-D-manno-Heptose 1-phosphate <=> Diphosphate + ADP-D-glycero-beta-D-manno-heptose (R05644, EC 2.7.7.70). Catalysed by D-beta-D-heptose 7-phosphate kinase / D-beta-D-heptose 1-phosphate adenosyltransferase: hldE.
5) ADP-D-glycero-beta-D-manno-heptose <=> ADP-L-glycero-beta-D-manno-heptose. Reaction R05176.

C1-unit interconversion, prokaryotes (module M00140, partly present):
1) Tetrahydrofolate <=> 5,10-Methylenetetrahydrofolate. Reaction R00945 (I5S86_25245), as in step 4 of module M00975.
2) 5,10-Methylenetetrahydrofolate <=> 5,10-Methenyltetrahydrofolate. 5,10-Methylenetetrahydrofolate + NADP+ <=> 5,10-Methenyltetrahydrofolate + NADPH (R01220, EC 1.5.1.5). Catalysed by methylenetetrahydrofolate dehydrogenase (NADP+) / methenyltetrahydrofolate cyclohydrolase: folD (I5S86_09560), folD (I5S86_14525), folD (I5S86_28170).
3) 5,10-Methenyltetrahydrofolate <=> 10-Formyltetrahydrofolate. 5,10-Methenyltetrahydrofolate + H2O <=> 10-Formyltetrahydrofolate + H+ (R01655, EC 3.5.4.9). Catalysed by methylenetetrahydrofolate dehydrogenase (NADP+) / methenyltetrahydrofolate cyclohydrolase: folD.
4) 10-Formyltetrahydrofolate <=> Tetrahydrofolate. Reaction R00943.

Isoleucine biosynthesis, pyruvate => 2-oxobutanoate (module M00535, partly present):
1) Pyruvate <=> (R)-2-Methylmalate. Reaction R07399.
2) (R)-2-Methylmalate <=> 2-Methylmaleate. (R)-2-Methylmalate <=> 2-Methylmaleate + H2O (R03896, EC 4.2.1.35). Catalysed by 3-isopropylmalate/(R)-2-methylmalate dehydratase large subunit: leuC; 3-isopropylmalate/(R)-2-methylmalate dehydratase small subunit: leuD.
3) 2-Methylmaleate <=> D-erythro-3-Methylmalate. 2-Methylmaleate + H2O <=> D-erythro-3-Methylmalate (R03898, EC 4.2.1.35). Catalysed by 3-isopropylmalate/(R)-2-methylmalate dehydratase large subunit: leuC; 3-isopropylmalate/(R)-2-methylmalate dehydratase small subunit: leuD.
4) D-erythro-3-Methylmalate <=> 2-Oxobutanoate. 2-Oxobutanoate + CO2 + NADH + H+ <=> D-erythro-3-Methylmalate + NAD+ (R00994, EC 1.1.1.85). Catalysed by 3-isopropylmalate dehydrogenase: leuB.

Glycine cleavage system (module M00621, partly present):
1) Glycine + Lipoylprotein <=> [Protein]-S8-aminomethyldihydrolipoyllysine + CO2. Reaction R03425.
2) [Protein]-S8-aminomethyldihydrolipoyllysine + Tetrahydrofolate <=> Dihydrolipoylprotein + 5,10-Methylenetetrahydrofolate + Ammonia (R04125, EC 2.1.2.10). Catalysed by glycine cleavage system T protein (aminomethyltransferase): gcvT (I5S86_23860), gcvT (I5S86_27860).
3) Dihydrolipoylprotein <=> Lipoylprotein. Dihydrolipoylprotein + NAD+ <=> Lipoylprotein + NADH + H+ (R03815, EC 1.8.1.4). Catalysed by dihydrolipoyl dehydrogenase: lpdA.
4) From the substrate of step 2: Glycine + Tetrahydrofolate <=> Ammonia + 5,10-Methylenetetrahydrofolate. Glycine + Tetrahydrofolate + NAD+ <=> 5,10-Methylenetetrahydrofolate + Ammonia + CO2 + NADH + H+ (R01221, EC 1.4.1.27). Catalysed by dihydrolipoyl dehydrogenase: lpdA; glycine cleavage system T protein (aminomethyltransferase): gcvT; glycine cleavage system H protein: gcvH (I5S86_23845), gcvH (I5S86_27855).

Methionine degradation (module M00035, partly present):
1) L-Methionine <=> S-Adenosyl-L-methionine. Reaction R00177.
2) S-Adenosyl-L-methionine <=> S-Adenosyl-L-homocysteine. S-Adenosyl-L-methionine + DNA cytosine <=> S-Adenosyl-L-homocysteine + 5-Methylcytosine in DNA (R04858, EC 2.1.1.37). Catalysed by DNA (cytosine-5)-methyltransferase 1: I5S86_10785, I5S86_10870.
3) S-Adenosyl-L-homocysteine <=> L-Homocysteine. S-Adenosyl-L-homocysteine + H2O <=> Adenosine + L-Homocysteine (R00192, EC 3.13.2.1). Catalysed by adenosylhomocysteinase: I5S86_03335.
4) L-Serine + L-Homocysteine <=> L-Cystathionine. Reaction R01290.

Acylglycerol degradation (module M00098, partly present):
1) Triacylglycerol <=> 1,2-Diacyl-sn-glycerol. Triacylglycerol + H2O <=> 1,2-Diacyl-sn-glycerol + Fatty acid (R02250, EC 3.1.1.3). Catalysed by triacylglycerol lipase: I5S86_25935.
2) 1,2-Diacyl-sn-glycerol <=> 1-Acylglycerol. 1,2-Diacyl-sn-glycerol + H2O <=> 1-Acylglycerol + Fatty acid (R02687, EC 3.1.1.3). Catalysed by triacylglycerol lipase: I5S86_25935.
3) 1-Acylglycerol <=> Glycerol. Reaction R01351.

Galactose degradation, Leloir pathway, galactose => alpha-D-glucose-1P (module M00632, partly present):
1) D-Galactose <=> alpha-D-Galactose (R10619, EC 5.1.3.3). Catalysed by aldose 1-epimerase: I5S86_06965.
2) alpha-D-Galactose <=> alpha-D-Galactose 1-phosphate. Reaction R01092.
3) alpha-D-Galactose 1-phosphate + UDP-glucose <=> UDP-alpha-D-galactose + D-Glucose 1-phosphate. Reaction R00955.
